L_rhamnosus_GG (BioSystemsUM/lab_models), a genome-scale metabolic model of an organism or community that the file does not name: subsystems with one or two reactions
The model file names no subsystems; reactions are grouped by the subsystem or pathway that their identifiers have in BiGG, VMH, KEGG or MetaCyc, so a group may be only a fragment of its pathway.

Pantothenate and CoA biosynthesis
1. ATP:pantetheine 4'-phosphotransferase, EC 2.7.1.33, 2.7.1.34
   ATP + Pantetheine -> ADP + H+ + Pantetheine 4-phosphate  (cytoplasm)
   Genes: LG01969 [LGG_01969]

Purine catabolism
1. AMP:pyrophosphate phosphoribosyltransferase Purine metabolism EC:2.4.2.7, EC 2.4.2.8
   AMP + Diphosphate -> Adenine + 5-Phospho-alpha-D-ribose 1-diphosphate  (cytoplasm)
   Genes: LG00201 [LGG_00201] or LG00468 [LGG_00468]
2. Adenosine 5-monophosphate phosphohydrolase Purine metabolism EC:3.1.3.5
   AMP + H2O -> Adenosine + Phosphate  (cytoplasm)
   Genes: LG00740 [LGG_00740] or LG02376 [LGG_02376] or LG01370 [LGG_01370]

NAD Biosynthesis
1. Purine nucleoside phosphorylase  Guanosine   mitochondrial, EC 2.4.2.1, 2.4.2.15
   Guanosine + Phosphate <-> Guanine + Alpha-D-Ribose 1-phosphate  (cytoplasm)
   Genes: LG00323 [LGG_00323] or LG01429 [LGG_01429]
2. Purine nucleoside phosphorylase  Adenosine   mitochondrial, EC 2.4.2.1
   Adenosine + Phosphate <-> Adenine + Alpha-D-Ribose 1-phosphate  (cytoplasm)
   Genes: LG01429 [LGG_01429] or LG00323 [LGG_00323]

Urea cycle/amino group metabolism
1. Glutamate 5-kinase (m), EC 2.7.2.11
   ATP + L-Glutamate -> ADP + L-Glutamate 5-phosphate  (cytoplasm)
   Genes: LG02366 [LGG_02366]

Pentose and glucuronate interconversions
1. Xylitol dehydrogenase  D xyulose forming, EC 1.1.1.14, 1.1.1.9
   NAD+ + Xylitol <-> H+ + NADH + D-Xylulose  (cytoplasm)
   Genes: LG01653 [LGG_01653] or LG02744 [LGG_02744]
2. ATP + L-Xylulose => ADP + L-Xylulose 1-phosphate
   ATP + L-Xylulose -> ADP + H+ + D-Xylulose 1-phosphate  (cytoplasm)
   Genes: LG02684 [LGG_02684] or LG00664 [LGG_00664]

Valine, leucine and isoleucine degradation
1. 3-Hydroxy-2-methylpropanoate:NAD+ oxidoreductase, EC 1.1.1.31, 1.1.1.35
   (S)-3-Hydroxyisobutyrate + NAD+ <-> H+ + (S)-Methylmalonate semialdehyde + NADH  (cytoplasm)
   Genes: LG00288 [LGG_00288]
2. 2-Methylacetyl-CoA thiolase, EC 2.3.1.16, 2.3.1.9
   Acetyl-CoA + Propanoyl-CoA <-> 2-Methyl-3-acetoacetyl-CoA + CoA  (cytoplasm)
   Genes: LG01839 [LGG_01839]

Glyoxylate Metabolism
1. Methenyltetrahydrofolate cyclohydrolase, EC 1.5.1.15, 3.5.4.9
   H2O + 5,10-Methenyltetrahydrofolate <-> 10-Formyltetrahydrofolate + H+  (cytoplasm)
   Genes: LG00808 [LGG_00808]

Cysteine and methionine metabolism
1. O-Phospho-L-serine + Hydrogen sulfide => L-Cysteine + Orthophosphate
   Hydrogen sulfide + O-Phospho-L-serine -> L-Cysteine + Phosphate  (cytoplasm)
   Genes: LG00568 [LGG_00568]

Propanoate metabolism
1. (S)-Methylmalonate semialdehyde:NAD+ oxidoreductase (CoA-propanoylating), EC 1.2.1.27
   CoA + (S)-Methylmalonate semialdehyde + NAD+ <-> CO2 + NADH + Propanoyl-CoA  (cytoplasm)
   Genes: LG00262 [LGG_00262]
2. Propanoyl-CoA:formate C-propanoyltransferase, mitochondria, EC 2.3.1, 2.3.1.54
   2-Oxobutanoate + CoA <-> Formate + Propanoyl-CoA  (cytoplasm)
   Genes: LG01357 [LGG_01357]

Nucleotide Metabolism
1. AMP + Triphosphate <=> ADP + Diphosphate, EC 2.7.4.3
   AMP + Inorganic triphosphate <-> ADP + Diphosphate  (cytoplasm)
   Genes: LG02466 [LGG_02466]
2. CTP synthase  NH3, EC 6.3.4.2
   Ammonium + ATP + UTP -> ADP + CTP + 2 H+ + Phosphate  (cytoplasm)
   Genes: LG02546 [LGG_02546]

ketogluconate metabolism
1. 2-Dehydro-L-idonate + NADPH + H+ => L-Idonate + NADP+
   2-Dehydro-L-idonate + H+ + NADPH -> L-Idonate + NADP+  (cytoplasm)
   Genes: LG00225 [LGG_00225]

Oxidative Phosphorylation
1. ATP synthase (four protons for one ATP), EC 3.6.3.14
   ATP [cytoplasm] + H2O [cytoplasm] + 3 H+ [cytoplasm] <-> ADP [cytoplasm] + 4 H+ [extracellular] + Phosphate [cytoplasm]
   Genes: LG01178 [LGG_01178] or LG01185 [LGG_01185] or LG01182 [LGG_01182] or LG01180 [LGG_01180] or LG01181 [LGG_01181] or LG01177 [LGG_01177] or LG01179 [LGG_01179] or LG01184 [LGG_01184]
2. Thioredoxin reductase (NADPH), EC 1.6.4.5, 1.8.1.9
   H+ + NADPH + Oxidized thioredoxin -> NADP+ + Reduced thioredoxin  (cytoplasm)
   Genes: LG00875 [LGG_00875] or LG00920 [LGG_00920]

Porphyrin and chlorophyll metabolism
1. Glutamyl tRNA synthetase, EC 6.1.1, 6.1.1.17, 6.1.1.24
   ATP + L-Glutamate + TRNA (Glu) -> AMP + L-Glutamyl-tRNA(Glu) + H+ + Diphosphate  (cytoplasm)
   Genes: LG01581 [LGG_01581] or LG01581 [LGG_01581]

polyphosphate metabolism
1. ATP + Diphosphate => ADP + Triphosphate
   ATP + Diphosphate -> ADP + Inorganic triphosphate  (cytoplasm)
   Genes: LG01032 [LGG_01032]
2. ATP + Orthophosphate => ADP + Diphosphate
   ATP + Phosphate -> ADP + Diphosphate  (cytoplasm)
   Genes: LG01032 [LGG_01032]

Pyrimidine Biosynthesis
1. Dihydoorotic acid dehydrogenase, EC 1.3.1.14
   (S)-Dihydroorotate + NAD+ -> H+ + NADH + Orotate  (cytoplasm)
   Genes: LG01455 [LGG_01455]

Biomass and maintenance functions
1. ATP maintenance requirement, EC 3.6.1.15, 3.6.1.3, 3.6.1.5
   ATP + H2O -> ADP + H+ + Phosphate  (cytoplasm)
   Genes: LG02370 [LGG_02370] or LG00474 [LGG_00474] or LG02538 [LGG_02538] or LG00764 [LGG_00764] or LG00182 [LGG_00182]

NADPH repair (prokaryotes)
1. ADP + (6S)-6beta-Hydroxy-1,4,5,6-tetrahydronicotinamide-adenine dinucleotide phosphate => AMP + Orthophosphate + NADPH
   (6S)-6beta-Hydroxy-1,4,5,6-tetrahydronicotinamide-adenine dinucleotide phosphate + ADP -> AMP + H+ + NADPH + Phosphate  (cytoplasm)
   Genes: LG02377 [LGG_02377]

Glutathione metabolism
1. Trypanothione + Tryparedoxin disulfide <=> Trypanothione disulfide + Tryparedoxin
   Trypanothione + Tryparedoxin disulfide <-> Trypanothione disulfide + Tryparedoxin  (cytoplasm)
2. Glutathione peroxidase, EC 1.11.1.9
   2 Reduced glutathione + Hydrogen peroxide -> Oxidized glutathione + 2 H2O  (cytoplasm)
   Genes: LG00856 [LGG_00856]

Glycine, serine and threonine metabolism;Lysine biosynthesis
1. Aspartate kinase, EC 2.7.2.4
   L-Aspartate + ATP -> 4-Phospho-L-aspartate + ADP  (cytoplasm)
   Genes: LG00113 [LGG_00113] or LG02156 [LGG_02156]
2. Aspartate-semialdehyde dehydrogenase, EC 1.2.1.11
   4-Phospho-L-aspartate + H+ + NADPH -> L-Aspartate 4-semialdehyde + NADP+ + Phosphate  (cytoplasm)
   Genes: LG00115 [LGG_00115]

Glycerophospholipid metabolism
1. Glycerol-3-phosphate dehydrogenase [NAD(P)], EC 1.1.1.94
   Dihydroxyacetone phosphate + H+ + NADPH -> Glycerol 3-phosphate + NADP+  (cytoplasm)
   Genes: LG00919 [LGG_00919] or LG02159 [LGG_02159]
2. Glycerol-3-phosphate oxidase, EC 1.1.3.21
   Glycerol 3-phosphate + O2 -> Dihydroxyacetone phosphate + Hydrogen peroxide  (cytoplasm)
   Genes: LG00643 [LGG_00643]

Other Amino Acid Metabolism
1. Choline dehydrogenase, EC 1.1.1, 1.1.1.1
   Choline + NAD+ -> Betaine aldehyde + H+ + NADH  (cytoplasm)
   Genes: LG01228 [LGG_01228]

Cholesterol metabolism
1. Geranyltranstransferase, EC 2.5.1.10
   Geranyl diphosphate + Isopentenyl diphosphate -> Farnesyl diphosphate + Diphosphate  (cytoplasm)
   Genes: LG01680 [LGG_01680] or LG00019 [LGG_00019]
2. Hydroxymethylglutaryl CoA synthase, EC 2.3.3.10
   Acetoacetyl-CoA + Acetyl-CoA + H2O <-> CoA + H+ + Hydroxymethylglutaryl CoA  (cytoplasm)
   Genes: LG01837 [LGG_01837]

Inositol Metabolism
1. Methylmalonate-semialdehyde dehydrogenase (malonic semialdehyde), EC 1.2.1, 1.2.1.18, 1.2.1.27
   CoA + Malonate semialdehyde + NAD+ -> Acetyl-CoA + CO2 + NADH  (cytoplasm)
   Genes: LG00262 [LGG_00262]

TCA cycle
1. Pyruvate carboxylase, EC 6.4.1.1
   ATP + Bicarbonate + Pyruvate -> ADP + H+ + Oxaloacetate + Phosphate  (cytoplasm)
   Genes: LG01329 [LGG_01329]

Transport, extracellular
1. Glycoaldehydye reversible transport
   Glycolaldehyde [cytoplasm] <-> Glycolaldehyde [extracellular]

L-glutamate degradation V (via hydroxyglutarate)
1. 2-Hydroxyglutarate + NAD+ <=> 2-Oxoglutarate + NADH + H+
   2-Hydroxyglutarate + NAD+ <-> 2-Oxoglutarate + H+ + NADH  (cytoplasm)
   Genes: LG02727 [LGG_02727]

Terpenoid backbone biosynthesis
1. trans,trans-Farnesyl diphosphate + 4 Isopentenyl diphosphate => all-trans-Heptaprenyl diphosphate + 4 Diphosphate
   Farnesyl diphosphate + 4 Isopentenyl diphosphate -> All-trans-Heptaprenyl diphosphate + 4 Diphosphate  (cytoplasm)
   Genes: LG00690 [LGG_00690] or LG02310 [LGG_02310] or LG02182 [LGG_02182] or LG02311 [LGG_02311]
2. (R)-Mevalonate + CoA + 2 NAD+ <=> (S)-3-Hydroxy-3-methylglutaryl-CoA + 2 NADH + 2 H+
   CoA + R Mevalonate + 2 NAD+ <-> 2 H+ + Hydroxymethylglutaryl CoA + 2 NADH  (cytoplasm)
   Genes: LG01838 [LGG_01838]

Methane metabolism
1. L-Serine + 5,6,7,8-Tetrahydromethanopterin <=> 5,10-Methylenetetrahydromethanopterin + Glycine + H2O
   5,6,7,8-tetrahydromethanopterin + H+ + L-Serine <-> 5,10-Methylenetetrahydromethanopterin + Glycine + H2O  (cytoplasm)
   Genes: LG02888 [LGG_02888] or LG01174 [LGG_01174]

Amino sugar and nucleotide sugar metabolism
1. D-glucosamine-6-phosphate aminohydrolase (ketol isomerizing), EC 3.5.99.6
   D-Glucosamine 6-phosphate + H2O -> Ammonium + Beta-D-Fructose 6-phosphate  (cytoplasm)
   Genes: LG02913 [LGG_02913]

Coenzymes and prosthetic groups
1. 4 amino 5 hydroxymethyl 2 methylpyrimidine synthetase
   5-amino-1-(5-phospho-D-ribosyl)imidazole + H2O -> 4-Amino-5-hydroxymethyl-2-methylpyrimidine + Glycolaldehyde + 0.5 O2 + Phosphate  (cytoplasm)
   Genes: LG00868 [LGG_00868] or LG02304 [LGG_02304] or LG02021 [LGG_02021]

Vitamin B6 metabolism
1. Pyridoxamine:oxygen oxidoreductase (deaminating), EC 1.4.3, 1.4.3.5
   H2O + O2 + Pyridoxamine -> Ammonium + Hydrogen peroxide + Pyridoxal  (cytoplasm)
   Genes: LG01090 [LGG_01090]
2. Pyridoxine oxidase, EC 1.1.3.12, 1.4.3.5
   O2 + Pyridoxine -> Hydrogen peroxide + Pyridoxal  (cytoplasm)
   Genes: LG01090 [LGG_01090]

UREA CYCLE
1. Alanine Transaminase, EC 2.6.1.42
   (S)-2-Aminobutanoate + 2-Oxoglutarate <-> 2-Oxobutanoate + L-Glutamate  (cytoplasm)
   Genes: LG02028 [LGG_02028]

Cell Wall/Membrane/Envelope Metabolism
1. Glycerol-3-phosphate acyltransferase
   Acyl phosphate + Glycerol 3-phosphate -> 1 Acyl sn glycerol 3 phosphate L rhamnosus + Phosphate  (cytoplasm)
   Genes: LG01418 [LGG_01418]
2. Diacylglycerol kinase
   1,2-Diacyl-sn-glycerol + ATP -> ADP + H+ + Phosphatidate L rhamnosus  (cytoplasm)
   Genes: LG01641 [LGG_01641] or LG01096 [LGG_01096] or LG00479 [LGG_00479]

Citric Acid Cycle
1. Fumarase, EC 4.2.1.2
   L-Malate <-> Fumarate + H2O  (cytoplasm)
   Genes: LG02807 [LGG_02807]

CoA Catabolism
1. ATP:pantothenate 4-phosphotransferase Pantothenate and CoA biosynthesis EC:2.7.1.33
   ATP + N-Pantothenoylcysteine -> N-((R)-4-Phosphopantothenoyl)-L-cysteine + ADP  (cytoplasm)
   Genes: LG01969 [LGG_01969]

Complex Alcohol Metabolism
1. Aldehyde dehydrogenase  2 phenylethanol  NAD   mitochondrial, EC 1.1.1.1, 1.1.1.90
   2 phenylethanol + NAD+ <-> H+ + NADH + Phenylacetaldehyde  (cytoplasm)
   Genes: LG02693 [LGG_02693]

D-Glutamine and D-glutamate metabolism
1. D-Glutamine + H2O => D-Glutamate + Ammonia
   D-Glutamine + H2O -> Ammonium + D-Glutamate  (cytoplasm)
   Genes: LG01810 [LGG_01810] or LG00478 [LGG_00478]

Carbon fixation
1. Sedoheptulose-bisphosphatase, EC 3.1.3.11, 3.1.3.37
   H2O + Sedoheptulose 1,7-bisphosphate -> Phosphate + Sedoheptulose 7-phosphate  (cytoplasm)
   Genes: LG02923 [LGG_02923]
2. Sedoheptulose 1,7-bisphosphate D-glyceraldehyde-3-phosphate-lyase, EC 4.1.2, 4.1.2.13
   Sedoheptulose 1,7-bisphosphate -> Dihydroxyacetone phosphate + D-Erythrose 4-phosphate  (cytoplasm)
   Genes: LG00524 [LGG_00524] or LG02756 [LGG_02756] or LG00414 [LGG_00414] or LG02751 [LGG_02751] or LG00193 [LGG_00193]

Amino acid metabolism: Lysine biosynthesis
1. 4-hydroxy-tetrahydrodipicolinate synthase
   L-Aspartate 4-semialdehyde + Pyruvate -> (2S,4S)-4-Hydroxy-2,3,4,5-tetrahydrodipicolinate + H2O + H+  (cytoplasm)
   Genes: LG00109 [LGG_00109]
2. 4-hydroxy-tetrahydrodipicolinate reductase
   (2S,4S)-4-Hydroxy-2,3,4,5-tetrahydrodipicolinate + H+ + NADPH -> H2O + NADP+ + 2,3,4,5-Tetrahydrodipicolinate  (cytoplasm)
   Genes: LG00108 [LGG_00108]

Butanoate metabolism
1. HCO3 equilibration reaction, EC 4.2.1.1
   H+ + Bicarbonate <-> CO2 + H2O  (cytoplasm)

N6-L-threonylcarbamoyladenosine37-modified tRNA biosynthesis
1. L-Threonine + ATP + HCO3- + H+ => L-Threonylcarbamoyladenylate + Diphosphate + H2O
   ATP + 2 H+ + Bicarbonate + L-Threonine -> L-Threonylcarbamoyladenylate + H2O + Diphosphate  (cytoplasm)
   Genes: LG02123 [LGG_02123] or LG01173 [LGG_01173]

tRNA Metabolism
1. Glutamyl-tRNA synthetase (Gln), EC 6.1.1.24
   ATP + L-Glutamate + TRNA(Gln) -> AMP + L-Glutamyl-tRNA(Gln) + H+ + Diphosphate  (cytoplasm)
   Genes: LG01581 [LGG_01581]

Biosynthesis of steroids
1. 4-(cytidine 5'-diphospho)-2-C-methyl-D-erythritol kinase, EC 2.7.1.148
   4-(cytidine 5-diphospho)-2-C-methyl-D-erythritol + ATP <-> 2-phospho-4-(cytidine 5-diphospho)-2-C-methyl-D-erythritol + ADP + H+  (cytoplasm)
   Genes: LG02568 [LGG_02568]
2. Geranylgeranyl diphosphate synthase, EC 2.5.1.29
   Farnesyl diphosphate + Isopentenyl diphosphate -> Geranylgeranyl diphosphate + Diphosphate  (cytoplasm)
   Genes: LG01680 [LGG_01680]

Folate biosynthesis
1. Tetrahydrofolate:L-glutamate gamma-ligase (ADP-forming), EC 6.3.2.17
   ATP + L-Glutamate + 5,6,7,8-Tetrahydrofolate -> ADP + H+ + Phosphate + Tetrahydrofolyl Glu 2  (cytoplasm)
   Genes: LG01102 [LGG_01102] or LG01262 [LGG_01262]
2. ATP + THF-polyglutamate(n) + L-Glutamate <=> ADP + Orthophosphate + THF-polyglutamate(n+1)
   ATP + L-Glutamate + Tetrahydrofolyl Glu 2 <-> THF-polyglutamate + ADP + Phosphate  (cytoplasm)
   Genes: LG01102 [LGG_01102] or LG01262 [LGG_01262]

Alanine and aspartate metabolism;Nitrogen metabolism
1. Asparaginase, EC 3.5.1.1, 3.5.1.38, 3.5.5.4
   L-Asparagine + H2O -> Ammonium + L-Aspartate  (cytoplasm)
   Genes: LG02256 [LGG_02256]

Pyruvate Met
1. Acylphosphatase (2), EC 3.6.1.7
   Acetyl phosphate + H2O -> Acetate + H+ + Phosphate  (cytoplasm)
   Genes: LG01342 [LGG_01342]

Aminosugar metabolism
1. Beta-N-acetylhexosaminidase Aminosugars metabolism EC:3.2.1.52
   Chitobiose + H2O -> 2 N-Acetyl-D-glucosamine  (cytoplasm)
   Genes: LG00423 [LGG_00423]
2. UDP-N-acetylglucosamine 4-epimerase, EC 5.1.3.2, 5.1.3.7
   UDP-N-acetyl-D-glucosamine <-> UDP-N-acetyl-D-galactosamine  (cytoplasm)
   Genes: LG00441 [LGG_00441]

NADH repair (prokaryotes)
1. ADP + (6S)-6beta-Hydroxy-1,4,5,6-tetrahydronicotinamide-adenine dinucleotide => AMP + Orthophosphate + NADH
   (6S)-6beta-Hydroxy-1,4,5,6-tetrahydronicotinamide-adenine dinucleotide + ADP -> AMP + H+ + NADH + Phosphate  (cytoplasm)
   Genes: LG02377 [LGG_02377]

Methylglyoxal Metabolism
1. L-Lactaldehyde:NADP+ 1-oxidoreductase, EC 1.1.1.283, 1.2.1.49
   H+ + Methylglyoxal + NADPH -> L-Lactaldehyde + NADP+  (cytoplasm)
   Genes: LG02404 [LGG_02404] or LG00739 [LGG_00739]

Biotin metabolism
1. Biotin acetyl CoA carboxylase ligase, EC 6.2.1.11, 6.3.4.10, 6.3.4.11
   ATP + Biotin + H+ -> Biotinyl-5\'-AMP + Diphosphate  (cytoplasm)
   Genes: LG00797 [LGG_00797]
2. Holocarboxylase synthestase (biotin protein ligase)
   Biotinyl-5\'-AMP + Apo-[carboxylase] -> AMP + Holo-carboxylase + H+  (cytoplasm)
   Genes: LG00797 [LGG_00797]

Fatty acid oxidation
1. Palmitate:CoA ligase (AMP-forming) Fatty acid metabolism EC:6.2.1.3
   ATP + CoA + Hexadecanoate (n-C16:0) -> AMP + H+ + Palmitoyl-CoA (n-C16:0CoA) + Diphosphate  (cytoplasm)
   Genes: LG02864 [LGG_02864]

Glycerolipid metabolism
1. Phosphatidate + CoA => 1-Acyl-sn-glycerol 3-phosphate + Acyl-CoA
   CoA + Phosphatidate L rhamnosus -> Acyl-CoA + 1 Acyl sn glycerol 3 phosphate L rhamnosus  (cytoplasm)
   Genes: LG01631 [LGG_01631]
2. Digalactosyl-diacylglycerol + H2O <=> 1,2-Diacyl-3-beta-D-galactosyl-sn-glycerol + D-Galactose
   Digalactosyl-diacylglycerol + H2O <-> 1,2-Diacyl-3-beta-D-galactosyl-sn-glycerol + Beta D-Galactose  (cytoplasm)
   Genes: LG01644 [LGG_01644] or LG01001 [LGG_01001] or LG02079 [LGG_02079] or LG00058 [LGG_00058] or LG01280 [LGG_01280]

tRNA charging
1. Asparaginyl tRNA synthetase, EC 6.1.1.22
   L-Asparagine + ATP + TRNA Asn C10H17O10PR2 -> AMP + L-Asparaginyl-tRNA(Asn) + H+ + Diphosphate  (cytoplasm)
   Genes: LG01491 [LGG_01491]

Glycine and Serine Metabolism
1. Glycine hydroxymethyltransferase  reversible, EC 2.1.2.1
   Glycine + H2O + 5,10-Methylenetetrahydrofolate <-> L-Serine + 5,6,7,8-Tetrahydrofolate  (cytoplasm)
   Genes: LG01174 [LGG_01174]

Sterol Biosynthesis
1. Mevalonate kinase atp, EC 2.7.1.36
   ATP + R Mevalonate -> R 5 Phosphomevalonate + ADP + H+  (cytoplasm)
   Genes: LG01498 [LGG_01498]

Sulfur metabolism
1. L-Homocysteine + H2O => Hydrogen sulfide + Ammonia + 2-Oxobutanoate
   H2O + L-Homocysteine -> 2-Oxobutanoate + Ammonium + Hydrogen sulfide  (cytoplasm)
   Genes: LG00571 [LGG_00571]

Raffinose Metabolism
1. Raffinose hydrolyzing enzyme, EC 3.2.1.26
   H2O + Raffinose -> Beta-D-fructose + Melibiose  (cytoplasm)
   Genes: LG01685 [LGG_01685]